# Phosphotransferase system (PTS) - Serratia sp. MYb239
KEGG pathway serm02060
Organism: Serratia sp. MYb239 (Prokaryotes > Bacteria > Enterobacteria > Serratia)
Derived from the reference map by orthology, which does not show that the pathway is active here.
Class: Environmental Information Processing > Membrane transport

Interactions and regulation (reference wiring, genes placed by orthology):
- CLM71_17070 [ptsI] activates CLM71_17065 [ptsH] by phosphorylation.
- CLM71_17065 [ptsH] activates the complex of CLM71_17075 [crr] + CLM71_09120 [ptsG], CLM71_05595 [nagE], the complex of CLM71_12345 [malX] + CLM71_17075 [crr], CLM71_20390 [scrA]/CLM71_17965 [scrA], CLM71_15265 [bglF]/CLM71_02505 [bglF], CLM71_17075 [crr], the complex of CLM71_02260 [treB] + CLM71_17075 [crr], the complex of CLM71_18780 [celB]/CLM71_22170 [celB]/CLM71_15285 [celB] + CLM71_18770 [celA]/CLM71_22165 [celA]/CLM71_15290 [celA] + CLM71_18785 [celC]/CLM71_22175 [celC]/CLM71_15275 [celC], CLM71_00165 [mtlA], the complex of CLM71_13620 [manZ] + CLM71_13615 [manY] + CLM71_13610 [manX], the complex of CLM71_13380 [agaV] + CLM71_13370 [agaE] + CLM71_13375 [agaW] + CLM71_13365 [agaF], CLM71_13365 [agaF], the complex of CLM71_16445 [ulaA]/CLM71_12380 [ulaA] + CLM71_16455 [ulaC]/CLM71_12395 [ulaC] + CLM71_16450 [ulaB]/CLM71_12375 [ulaB] and CLM71_05310 [ptsG] by phosphorylation.
- The complex of CLM71_17075 [crr] + CLM71_09120 [ptsG] is linked to D-Glucose 6-phosphate (relation type not given).
- The complex of CLM71_13620 [manZ] + CLM71_13615 [manY] + CLM71_13610 [manX] is linked to D-Mannose 6-phosphate (relation type not given).
- CLM71_05310 [ptsG] is linked to D-Glucose 6-phosphate (relation type not given).
- CLM71_05595 [nagE] is linked to N-Acetyl-D-glucosamine 6-phosphate (relation type not given).
- The complex of CLM71_12345 [malX] + CLM71_17075 [crr] is linked to Maltose 6'-phosphate/D-Glucose 6-phosphate (relation type not given).
- CLM71_15265 [bglF]/CLM71_02505 [bglF] is linked to Arbutin 6-phosphate/Salicin 6-phosphate (relation type not given).
- CLM71_20390 [scrA]/CLM71_17965 [scrA] is linked to Sucrose 6-phosphate (relation type not given).
- CLM71_17075 [crr] is linked to Arbutin 6-phosphate/Salicin 6-phosphate/6-Phospho-beta-D-glucosyl-(1,4)-D-glucose (relation type not given).
- CLM71_13365 [agaF] is linked to D-Galactosamine 6-phosphate (relation type not given).
- The complex of CLM71_13380 [agaV] + CLM71_13370 [agaE] + CLM71_13375 [agaW] + CLM71_13365 [agaF] is linked to N-Acetyl-D-galactosamine 6-phosphate (relation type not given).
- CLM71_17075 [crr] is linked to N-Acetylmuramic acid 6-phosphate (relation type not given).
- The complex of CLM71_02260 [treB] + CLM71_17075 [crr] is linked to alpha,alpha'-Trehalose 6-phosphate (relation type not given).
- CLM71_00165 [mtlA] is linked to D-Mannitol 1-phosphate (relation type not given).
- The complex of CLM71_16445 [ulaA]/CLM71_12380 [ulaA] + CLM71_16455 [ulaC]/CLM71_12395 [ulaC] + CLM71_16450 [ulaB]/CLM71_12375 [ulaB] is linked to L-Ascorbate 6-phosphate (relation type not given).
- The complex of CLM71_18780 [celB]/CLM71_22170 [celB]/CLM71_15285 [celB] + CLM71_18770 [celA]/CLM71_22165 [celA]/CLM71_15290 [celA] + CLM71_18785 [celC]/CLM71_22175 [celC]/CLM71_15275 [celC] is linked to N,N'-Diacetylchitobiose 6'-phosphate/6-Phospho-beta-D-glucosyl-(1,4)-D-glucose (relation type not given).
- CLM71_17070 [ptsI] activates CLM71_15875 [fruB]/CLM71_17065 [ptsH] by phosphorylation.
- CLM71_15875 [fruB]/CLM71_17065 [ptsH] activates CLM71_15865 [fruA] by phosphorylation.
- D-Glucose is linked to the complex of CLM71_17075 [crr] + CLM71_09120 [ptsG] (relation type not given).
- D-Mannose is linked to the complex of CLM71_13620 [manZ] + CLM71_13615 [manY] + CLM71_13610 [manX] (relation type not given).
- CLM71_15870 [fruK] is linked to beta-D-Fructose 1,6-bisphosphate (relation type not given).
- N-Acetyl-D-glucosamine is linked to CLM71_05595 [nagE] (relation type not given).
- Maltose/D-Glucose is linked to the complex of CLM71_12345 [malX] + CLM71_17075 [crr] (relation type not given).
- D-Glucose/D-Glucoside is linked to CLM71_05310 [ptsG] (relation type not given).
- CLM71_18715 [ptsP] activates CLM71_21135 [ptsO] by phosphorylation.
- CLM71_21135 [ptsO] activates CLM71_21125 [ptsN] by phosphorylation.
- Sucrose is linked to CLM71_20390 [scrA]/CLM71_17965 [scrA] (relation type not given).
- Arbutin/Salicin is linked to CLM71_15265 [bglF]/CLM71_02505 [bglF] (relation type not given).
- Arbutin/Salicin/Cellobiose is linked to CLM71_17075 [crr] (relation type not given).
- N-Acetyl-D-galactosamine is linked to the complex of CLM71_13380 [agaV] + CLM71_13370 [agaE] + CLM71_13375 [agaW] + CLM71_13365 [agaF] (relation type not given).
- D-Galactosamine is linked to CLM71_13365 [agaF] (relation type not given).
- Nitrogen is linked to CLM71_21125 [ptsN] (relation type not given).
- alpha,alpha-Trehalose is linked to the complex of CLM71_02260 [treB] + CLM71_17075 [crr] (relation type not given).
- N-Acetylmuramate is linked to CLM71_17075 [crr] (relation type not given).
- Mannitol is linked to CLM71_00165 [mtlA] (relation type not given).
- Ascorbate is linked to the complex of CLM71_16445 [ulaA]/CLM71_12380 [ulaA] + CLM71_16455 [ulaC]/CLM71_12395 [ulaC] + CLM71_16450 [ulaB]/CLM71_12375 [ulaB] (relation type not given).
- Cellobiose/Chitobiose is linked to the complex of CLM71_18780 [celB]/CLM71_22170 [celB]/CLM71_15285 [celB] + CLM71_18770 [celA]/CLM71_22165 [celA]/CLM71_15290 [celA] + CLM71_18785 [celC]/CLM71_22175 [celC]/CLM71_15275 [celC] (relation type not given).

Genes:
- CLM71_17070: phosphoenolpyruvate--protein phosphotransferase [K08483; EC 2.7.3.9]
- CLM71_17065: phosphocarrier protein HPr [K02784]
- CLM71_05310: PTS N-acetylglucosamine transporter subunit IICB [K20118; EC 2.7.1.199]
- CLM71_17075: PTS glucose transporter subunit IIA [K02777; EC 2.7.1.-]
- CLM71_09120: PTS glucose transporter subunit IIBC [K02779; EC 2.7.1.199]
- CLM71_05595: PTS N-acetyl glucosamine transporter subunit IIABC [K02804; EC 2.7.1.193]
- CLM71_12345: PTS sugar transporter subunit IIBC [K02791; EC 2.7.1.199, 2.7.1.208]
- CLM71_20390: PTS sucrose transporter subunit IIBC [K02810; EC 2.7.1.211]
- CLM71_17965: PTS sugar transporter subunit IIC [K02810; EC 2.7.1.211]
- CLM71_15265: PTS beta-glucoside transporter subunit EIIBCA [K02757; EC 2.7.1.-]
- CLM71_02505: PTS beta-glucoside transporter subunit IIABC [K02757; EC 2.7.1.-]
- CLM71_02260: PTS trehalose transporter subunit IIBC [K02819; EC 2.7.1.201]
- CLM71_00165: PTS mannitol transporter subunit IICBA [K02800; EC 2.7.1.197]
- CLM71_18785: PTS lactose/cellobiose transporter subunit IIA [K02759; EC 2.7.1.196, 2.7.1.205]
- CLM71_22175: PTS lactose/cellobiose transporter subunit IIA [K02759; EC 2.7.1.196, 2.7.1.205]
- CLM71_15275: PTS lactose/cellobiose transporter subunit IIA [K02759; EC 2.7.1.196, 2.7.1.205]
- CLM71_18770: PTS sugar transporter subunit IIB [K02760; EC 2.7.1.196, 2.7.1.205]
- CLM71_22165: PTS sugar transporter subunit IIB [K02760; EC 2.7.1.196, 2.7.1.205]
- CLM71_15290: PTS sugar transporter subunit IIB [K02760; EC 2.7.1.196, 2.7.1.205]
- CLM71_18780: PTS lactose transporter subunit IIC [K02761]
- CLM71_22170: PTS cellobiose transporter subunit IIC [K02761]
- CLM71_15285: PTS cellobiose transporter subunit IIC [K02761]
- CLM71_13610: PTS mannose transporter subunit IIAB [K02794; EC 2.7.1.191]
- CLM71_13615: PTS mannose/fructose/sorbose transporter subunit IIC [K02795]
- CLM71_13620: PTS mannose transporter subunit IID [K02796]
- CLM71_13365: PTS N-acetylgalactosamine transporter subunit IIA [K02744; EC 2.7.1.-]
- CLM71_13380: PTS N-acetylgalactosamine transporter subunit IIB [K02745; EC 2.7.1.-]
- CLM71_13375: PTS N-acetylgalactosamine transporter subunit IIC [K02746]
- CLM71_13370: PTS N-acetylgalactosamine transporter subunit IID [K02747]
- CLM71_16455: PTS ascorbate transporter subunit IIA [K02821; EC 2.7.1.194]
- CLM71_12395: PTS fructose transporter subunit IIA [K02821; EC 2.7.1.194]
- CLM71_16450: PTS mannitol transporter subunit IIB [K02822; EC 2.7.1.194]
- CLM71_12375: PTS lactose transporter subunit IIB [K02822; EC 2.7.1.194]
- CLM71_16445: PTS ascorbate transporter subunit IIC [K03475]
- CLM71_12380: PTS ascorbate transporter subunit IIC [K03475]
- CLM71_15875: bifunctional PTS fructose transporter subunit IIA/HPr protein [K11183; EC 2.7.1.202]
- CLM71_15865: PTS fructose transporter subunit IIBC [K02770; EC 2.7.1.202]
- CLM71_15870: 1-phosphofructokinase [K00882; EC 2.7.1.56]
- CLM71_18715: phosphoenolpyruvate--protein phosphotransferase PtsP [K08484; EC 2.7.3.9]
- CLM71_21135: HPr family phosphocarrier protein [K08485]
- CLM71_21125: PTS IIA-like nitrogen regulatory protein PtsN [K02806; EC 2.7.1.-]
